Fructose and mannose metabolism in Saccharomyces cerevisiae S288C
Subsystem of The Consensus Genome-Scale Metabolic Model of Yeast (hongzhonglu/digital_cell_course), a genome-scale metabolic model of Saccharomyces cerevisiae S288C. It holds 4 reactions and 3 genes.

reaction | equation | compartment | EC | gene rule | PMID
r_0722: mannose-1-phosphate guanylyltransferase | D-mannose 1-phosphate + GTP + H+ -> diphosphate + GDP-alpha-D-mannose | cytoplasm | 2.7.7.13 | PSA1 | -
r_0902: phosphomannomutase | D-mannose 1-phosphate <-> D-mannose 6-phosphate | cytoplasm | 5.4.2.8 | SEC53 | -
r_0723: mannose-6-phosphate isomerase | D-mannose 6-phosphate <-> D-fructose 6-phosphate | cytoplasm | 5.3.1.8 | PMI40 | -
r_1797: fructose-1-phosphate kinase | ATP + D-fructose 1-phosphate -> ADP + D-fructose 1,6-bisphosphate + H+ | cytoplasm | - | - | -